1639133.19 (emmamglass/ProbioticsAndWomensHealth): Drug metabolism - cytochrome P450
Organism: Citrobacter portucalensis
4 reactions and 18 genes.
The model file names no subsystems; reactions are grouped by the subsystem or pathway that their identifiers have in BiGG, VMH, KEGG or MetaCyc, so a group may be only a fragment of its pathway.
Gene identifiers with a prefix, such as snz:DC008_01095, appear to be sequence matches in KEGG and can belong to other species.

1. 2-phenyl-1,3-propanediol monocarbamate:NAD+ oxidoreductase, EC 1.1.1.1
   2-Phenyl-1,3-propanediol monocarbamate + NAD <-> 3-Carbamoyl-2-phenylpropionaldehyde + NADH + H+  (cytosol)
   Genes: snz:DC008_01095 or hya:HY04AAS1_1631 or cif:AL515_02150 or trb:HB776_05105 or cyo:CD187_11385 or atu:Atu1595 or reh:H16_B1699

2. 4-hydroxy-5-phenyltetrahydro-1,3-oxazin-2-one:NAD+ oxidoreductase, EC 1.1.1.1
   4-Hydroxy-5-phenyltetrahydro-1,3-oxazin-2-one + NAD -> 5-Phenyl-1,3-oxazinane-2,4-dione + NADH + H+  (cytosol)
   Genes: snz:DC008_01095 or hya:HY04AAS1_1631 or cif:AL515_02150 or trb:HB776_05105 or cyo:CD187_11385 or atu:Atu1595 or reh:H16_B1699

3. alcophosphamide:NAD+ oxidoreductase, EC 1.1.1.1
   Aldophosphamide + NADH + H+ <-> Alcophosphamide + NAD  (cytosol)
   Genes: snz:DC008_01095 or hya:HY04AAS1_1631 or cif:AL515_02150 or trb:HB776_05105 or cyo:CD187_11385 or atu:Atu1595 or reh:H16_B1699

4. 4-Glutathionyl Cyclophosphamide Hydrolase, EC 2.5.1.18
   GSH + Aldophosphamide <-> 4-Glutathionyl cyclophosphamide + H2O  (cytosol)
   Genes: hoh:Hoch_1299 or cpot:FOB25_18785 or cyo:CD187_15760 or sjp:SJA_C1-19860 or hsi:BOX17_13615 or non:NOS3756_01140 or mrm:A7982_02346 or cyo:CD187_12720 or thk:CCZ27_17720 or rei:IE4771_CH02449 or noh:G5V57_32405